One subsystem of BL (cumbof/muODE), a genome-scale metabolic model of an organism or community that the file does not name: 7 reactions and 3 genes.

- 2-Oxoglutarate + L-Aspartate <-> L-Glutamate + Oxaloacetate in the cytosol. L-Aspartate:2-oxoglutarate aminotransferase (EC 2.6.1.1, 2.6.1.57, 2.6.1.27), encoded by CP001095_1_1471 or CP001095_1_2361 or CP001095_1_491.
- 2-Oxoglutarate + L-Phenylalanine <-> L-Glutamate + Phenylpyruvate in the cytosol. L-Phenylalanine:2-oxoglutarate aminotransferase (EC 2.6.1.1, 2.6.1.57, 2.6.1.27), encoded by CP001095_1_1471 or CP001095_1_2361 or CP001095_1_491.
- 2-Oxoglutarate + L-Tyrosine <-> L-Glutamate + p-hydroxyphenylpyruvate in the cytosol. L-Tyrosine:2-oxoglutarate aminotransferase (EC 2.6.1.1, 2.6.1.57, 2.6.1.27), encoded by CP001095_1_1471 or CP001095_1_2361 or CP001095_1_491.
- 2-Oxoglutarate + L-Cysteine <-> L-Glutamate + Mercaptopyruvate in the cytosol. L-Cysteine:2-oxoglutarate aminotransferase (EC 2.6.1.1, 2.6.1.57, 2.6.1.27), encoded by CP001095_1_1471 or CP001095_1_2361 or CP001095_1_491.
- 2-Oxoglutarate + L-Cysteate <-> L-Glutamate + 3-Sulfopyruvate in the cytosol. L-Cysteate:2-oxoglutarate aminotransferase (EC 2.6.1.1, 2.6.1.57, 2.6.1.27), encoded by CP001095_1_1471 or CP001095_1_2361 or CP001095_1_491.
- 2-Oxoglutarate + 3-Sulfinoalanine <-> L-Glutamate + 3-Sulfinopyruvate in the cytosol. 3-Sulfino-L-alanine:2-oxoglutarate aminotransferase (EC 2.6.1.1, 2.6.1.57, 2.6.1.27), encoded by CP001095_1_1471 or CP001095_1_2361 or CP001095_1_491.
- 2-Oxoglutarate + (2S,4R)-2-amino-4-hydroxypentanedioate <-> L-Glutamate + (2R)-2-hydroxy-4-oxopentanedioate in the cytosol. L-erythro-4-Hydroxyglutamate:2-oxoglutarate aminotransferase (EC 2.6.1.1, 2.6.1.57, 2.6.1.27), encoded by CP001095_1_1471 or CP001095_1_2361 or CP001095_1_491.

Genes: CP001095_1_1471, CP001095_1_2361, CP001095_1_491

Subsystem: L-aspartate biosynthesis